A KEGG organism pathway
Organism: Pyrococcus furiosus COM1 (Prokaryotes > Archaea > Methanobacteriota > Pyrococcus)
Genes are placed on KEGG's reference pathway by orthology. The organism may not use every step.

[Reactions]
* Sulfate => Adenylyl sulfate. ATP + Sulfate <=> Diphosphate + Adenylyl sulfate (R00529, EC 2.7.7.4). Catalysed by sulfate adenylyltransferase: PFC_05325.
* 3'-Phosphoadenylyl sulfate => Sulfite. Thioredoxin + 3'-Phosphoadenylyl sulfate <=> Thioredoxin disulfide + Sulfite + Adenosine 3',5'-bisphosphate (R02021, EC 1.8.4.8). Catalysed by phosphoadenosine phosphosulfate reductase: PFC_08820.
* Links Hydrogen sulfide and Sulfur. Hydrogen sulfide + NAD+ <=> Sulfur + NADH + H+ (R10419, EC 1.8.1.18). Catalysed by CoA-dependent NAD(P)H sulfur oxidoreductase: PFC_05150.
* Links Hydrogen sulfide and Sulfur. Hydrogen sulfide + NADP+ <=> Sulfur + NADPH + H+ (R10438, EC 1.8.1.18). Catalysed by CoA-dependent NAD(P)H sulfur oxidoreductase: PFC_05150.

The pathway described above: Sulfur cycle - Pyrococcus furiosus COM1
KEGG pathway pfi01320
Class: Pathway map

[Modules complete in this genome]
* Sulfur reduction, sulfur => sulfide (M00986)
